Arginine and proline metabolism in an organism that the file does not name
Subsystem of Published model iCA1273, a genome-scale metabolic model of an organism that the file does not name. It holds 44 reactions and 38 genes.
The model file names no subsystems; reactions are grouped by the subsystem or pathway that their identifiers have in BiGG, VMH, KEGG or MetaCyc, so a group may be only a fragment of its pathway.

- N2 Acetyl L ornithine + H2O -> Acetate + Ornithine in the cytosol. acetylornithine deacetylase (EC 3.5.1.14, 3.5.1.16), encoded by ECW_m4313.
- Carbamoyl phosphate + Ornithine <-> L Citrulline + H+ + Phosphate in the cytosol. ornithine carbamoyltransferase (EC 2.1.3.3), encoded by ECW_m4614.
- L Aspartate + ATP + L Citrulline -> AMP + N omega L Arginino succinate + H+ + Diphosphate in the cytosol. argininosuccinate synthase (EC 6.3.4.5), encoded by ECW_m3444.
- N omega L Arginino succinate <-> L Arginine + Fumarate in the cytosol. argininosuccinate lyase (EC 4.3.2.1), encoded by ECW_m4316.
- L Arginine + H+ -> Agmatine + CO2 in the cytosol. arginine decarboxylase (EC 4.1.1.19), encoded by ECW_m4477.
- Agmatine + H2O -> Putrescine + Urea in the cytosol. agmatinase (EC 3.5.3.11), encoded by ECW_m3196.
- 2 Oxoglutarate + Putrescine -> 4 Aminobutanal + L Glutamate in the cytosol. Putrescine Transaminase (EC 2.6.1.29, 2.6.1.82), encoded by ECW_m3340.
- 4 Aminobutanal + H2O + NAD+ -> 4 Aminobutanoate + 2 H+ + Nicotinamide adenine dinucleotide reduced in the cytosol. Aminobutyraldehyde dehydrogenase (EC 1.2.1.-, 1.2.1.19, 1.2.1.3), encoded by ECW_m1572.
- 4 Aminobutanoate + 2 Oxoglutarate -> L Glutamate + Succinic semialdehyde in the cytosol. 4 aminobutyrate transaminase (EC 2.6.1.19), encoded by ECW_m2859 or ECW_m1398.
- Acetyl CoA + L Glutamate -> N Acetyl L glutamate + CoA + H+ in the cytosol. N acetylglutamate synthase (EC 2.3.1.1), encoded by ECW_m3060.
- N Acetyl L glutamate + ATP -> N Acetyl L glutamyl 5 phosphate + ADP in the cytosol. acetylglutamate kinase (EC 2.7.2.8), encoded by ECW_m4315.
- N Acetyl L glutamate 5 semialdehyde + NADP+ + Phosphate <-> N Acetyl L glutamyl 5 phosphate + H+ + Nicotinamide adenine dinucleotide phosphate reduced in the cytosol. N acetyl g glutamyl phosphate reductase (EC 1.2.1.38), encoded by ECW_m4314.
- N2 Acetyl L ornithine + 2 Oxoglutarate <-> N Acetyl L glutamate 5 semialdehyde + L Glutamate in the cytosol. acetylornithine transaminase (EC 2.6.1.11), encoded by ECW_m3615 or ECW_m1917.
- N Acetyl L glutamate 5 semialdehyde + H2O -> Acetate + L Glutamate 5 semialdehyde in the cytosol. N acetylornithine deacetylase, encoded by ECW_m4313.
- L Glutamate 5 semialdehyde -> 1 Pyrroline 5 carboxylate + H2O + H+ in the cytosol. L glutamate 5 semialdehyde dehydratase spontaneous, spontaneous (no gene).
- 1 Pyrroline 5 carboxylate + 2 H2O + NAD+ -> L Glutamate + H+ + Nicotinamide adenine dinucleotide reduced in the cytosol. 1 pyrroline 5 carboxylate dehydrogenase (EC 1.2.1.88, 1.5.1.12), encoded by ECW_m1124.
- ATP + L Glutamate -> ADP + L Glutamate 5 phosphate in the cytosol. glutamate 5 kinase (EC 2.7.2.11), encoded by ECW_m0356.
- L Glutamate 5 phosphate + H+ + Nicotinamide adenine dinucleotide phosphate reduced -> L Glutamate 5 semialdehyde + NADP+ + Phosphate in the cytosol. glutamate 5 semialdehyde dehydrogenase (EC 1.2.1.41), encoded by ECW_m0357.
- 2 keto 4 methylthiobutyrate + L Glutamate -> 2 Oxoglutarate + L Methionine in the cytosol. 2 keto 4 methylthiobutyrate transamination (EC 2.6.1.5, 2.6.1.57), no gene assigned.
- 2 Oxoglutarate + N2 Succinyl L ornithine -> L Glutamate + N2 Succinyl L glutamate 5 semialdehyde in the cytosol. Succinylornithine transaminase (EC 2.6.1.81), encoded by ECW_m1917.
- H2O + NAD+ + N2 Succinyl L glutamate 5 semialdehyde -> 2 H+ + Nicotinamide adenine dinucleotide reduced + N2 Succinyl L glutamate in the cytosol. Succinylglutamic semialdehyde dehydrogenase (EC 1.2.1.71), encoded by ECW_m1915.
- H2O + N2 Succinyl L glutamate -> L Glutamate + Succinate in the cytosol. Succinylglutamate desuccinylase (EC 3.5.1.96), encoded by ECW_m1913.
- 1 Pyrroline 5 carboxylate + 2 H+ + Nicotinamide adenine dinucleotide phosphate reduced -> NADP+ + L Proline in the cytosol. pyrroline 5 carboxylate reductase (EC 1.5.1.2), encoded by ECW_m0456.
- FAD + L Proline -> 1 Pyrroline 5 carboxylate + FADH2 + H+ in the cytosol. Proline dehydrogenase (EC 1.5.-.-, 1.5.99.8), encoded by ECW_m1124.
- H2O + NAD+ + Succinic semialdehyde -> 2 H+ + Nicotinamide adenine dinucleotide reduced + Succinate in the cytosol. succinate semialdehyde dehydrogenase NAD (EC 1.2.1.16, 1.2.1.24), no gene assigned.
- H2O + NADP+ + Succinic semialdehyde -> 2 H+ + Nicotinamide adenine dinucleotide phosphate reduced + Succinate in the cytosol. succinate semialdehyde dehydrogenase NADP (EC 1.2.1.16, 1.2.1.79), encoded by ECW_m2858.
- S Adenosylmethioninamine + Putrescine -> 5 Methylthioadenosine + H+ + Spermidine in the cytosol. spermidine synthase (EC 2.5.1.16), encoded by ECW_m0118.
- 5 Methylthioadenosine + H2O -> 5 Methylthio D ribose + Adenine in the cytosol. methylthioadenosine nucleosidase (EC 3.2.2.16, 3.2.2.9), encoded by ECW_m0156.
- 5 Methylthio D ribose + ATP -> 5 Methylthio 5 deoxy D ribose 1 phosphate + ADP + H+ in the cytosol. 5 methylthioribose kinase (EC 2.7.1.100), no gene assigned.
- 5 Methylthio 5 deoxy D ribose 1 phosphate <-> 5 Methylthio 5 deoxy D ribulose 1 phosphate in the cytosol. 5 methylthioribose 1 phosphate isomerase (EC 5.3.1.23), no gene assigned.
- 5 Methylthio 5 deoxy D ribulose 1 phosphate -> 2 3 diketo 5 methylthio 1 phosphopentane + H2O in the cytosol. 5 Methylthio 5 deoxy D ribulose 1 phosphate dehydratase (EC 4.2.1.109), no gene assigned.
- 2 3 diketo 5 methylthio 1 phosphopentane + H2O + O2 -> 2 keto 4 methylthiobutyrate + Formate + 2 H+ + Phosphate in the cytosol. 2 3 diketo 5 methylthio 1 phosphopentane degradation reaction, no gene assigned.
- 2 3 diketo 5 methylthio 1 phosphopentane + 3 H2O + 2 NAD+ -> 2 keto 4 methylthiobutyrate + Formate + 4 H+ + 2 Nicotinamide adenine dinucleotide reduced + Phosphate in the cytosol. 2 3 diketo 5 methylthio 1 phosphopentane degradation reaction, no gene assigned.
- ATP + Reduced glutathione + Spermidine -> ADP + Glutathionylspermidine + H+ + Phosphate in the cytosol. Glutathionylspermidine synthetase (EC 6.3.1.8, 6.3.1.9), encoded by ECW_m3262.
- Glutathionylspermidine + H2O -> Reduced glutathione + Spermidine in the cytosol. Glutathionylspermidine amidase (EC 3.5.1.-, 3.5.1.78), encoded by ECW_m3262.
- Acetyl CoA + Spermidine -> N1 Acetylspermidine + CoA + H+ in the cytosol. Spermidine acetyltransferase (EC 2.3.1.57), encoded by ECW_m1749.
- Acetyl CoA + Spermidine -> CoA + H+ + N8 Acetylspermidine in the cytosol. Spermidine acetyltransferase N8 (EC 2.3.1.57, 2.6.1.29), encoded by ECW_m1749.
- L Arginine + Succinyl CoA -> CoA + H+ + N2 Succinyl L arginine in the cytosol. Arginine succinyltransferase (EC 2.3.1.109), encoded by ECW_m1916.
- 2 H2O + 2 H+ + N2 Succinyl L arginine -> CO2 + 2 Ammonium + N2 Succinyl L ornithine in the cytosol. Succinylarginine dihydrolase (EC 3.5.3.23), encoded by ECW_m1914.
- H+ + Ornithine -> CO2 + Putrescine in the cytosol. Ornithine Decarboxylase (EC 4.1.1.17), encoded by ECW_m3223 or ECW_m0743.
- S Adenosyl L methionine + H+ -> S Adenosylmethioninamine + CO2 in the cytosol. adenosylmethionine decarboxylase (EC 4.1.1.50), encoded by ECW_m0117.
- H2O + L Prolinylglycine -> Glycine + L Proline in the cytosol. aminopeptidase pro gly, encoded by ECW_m2749 or ECW_m4620 or ECW_m0351 or ECW_m1042.
- L Arginine + H+ -> Agmatine + CO2 in the periplasm. arginine decarboxylase (EC 4.1.1.19), encoded by ECW_m3198.
- 2 ATP + L Glutamine + H2O + Bicarbonate -> 2 ADP + Carbamoyl phosphate + L Glutamate + 2 H+ + Phosphate in the cytosol. carbamoyl phosphate synthase glutamine hydrolysing (EC 6.3.5.5), encoded by ECW_m0031 and ECW_m0032.